Cardiolipin Biosynthesis CL(i-12:0/i-15:0/17:0/22:0) (SMP0401288)

Organism: Homo sapiens
Category: Metabolite Pathway / Metabolic

Description
Cardiolipin (CL) is an important component of the inner mitochondrial membrane where it constitutes about 20% of the total lipid composition. It is essential for the optimal function of numerous enzymes that are involved in mitochondrial energy metabolism (Wikipedia). Cardiolipin biosynthesis occurs mainly in the mitochondria, but there also exists an alternative synthesis route for CDP-diacylglycerol that takes place in the endoplasmic reticulum. This second route may supplement this pathway. All membrane-localized enzymes are coloured dark green in the image. First, dihydroxyacetone phosphate (or glycerone phosphate) from glycolysis is used by the cytosolic enzyme glycerol-3-phosphate dehydrogenase [NAD(+)] to synthesize sn-glycerol 3-phosphate. Second, the mitochondrial outer membrane enzyme glycerol-3-phosphate acyltransferase esterifies an acyl-group to the sn-1 position of sn-glycerol 3-phosphate to form 1-acyl-sn-glycerol 3-phosphate (lysophosphatidic acid or LPA). Third, the enzyme 1-acyl-sn-glycerol-3-phosphate acyltransferase converts LPA into phosphatidic acid (PA or 1,2-diacyl-sn-glycerol 3-phosphate) by esterifying an acyl-group to the sn-2 position of the glycerol backbone. PA is then transferred to the inner mitochondrial membrane to continue cardiolipin synthesis. Fourth, magnesium-dependent phosphatidate cytidylyltransferase catalyzes the conversion of PA into CDP-diacylglycerol. Fifth, CDP-diacylglycerol--glycerol-3-phosphate 3-phosphatidyltransferase synthesizes phosphatidylglycerophosphate (PGP). Sixth, phosphatidylglycerophosphatase and protein-tyrosine phosphatase dephosphorylates PGP to form phosphatidylglycerol (PG). Last, cardiolipin synthase catalyzes the synthesis of cardiolipin by transferring a phosphatidyl group from a second CDP-diacylglycerol to PG. It requires a divalent metal cation cofactor.

Proteins
Glycerol-3-phosphate dehydrogenase [NAD(+)], cytoplasmic (GPD1, P21695); 1-Acyl-sn-glycerol-3-phosphate acyltransferase epsilon (AGPAT5, Q9NUQ2); Phosphatidate cytidylyltransferase 2 (CDS2, O95674); CDP-diacylglycerol--glycerol-3-phosphate 3-phosphatidyltransferase, mitochondrial (PGS1, Q32NB8); Phosphatidylglycerophosphatase and protein-tyrosine phosphatase 1 (PTPMT1, Q8WUK0); Cardiolipin synthase (CRLS1, Q9UJA2); Glycerol-3-phosphate acyltransferase

Genes in the diagram
GPAM

Metabolites
CDP-DG(i-12:0/i-15:0); Coenzyme A; Cytidine monophosphate; Cytidine triphosphate; Dihydroxyacetone phosphate; Glycerol 3-phosphate; Hydrogen Ion; Isododecanoyl-CoA; Isopentadecanoyl-CoA; LysoPA(i-12:0/0:0); NAD; NADH; PA(i-12:0/i-15:0); PG(16:0/16:0); PGP(i-12:0/i-15:0); Phosphate; Pyrophosphate; Water

Reactions among these elements
1. Dihydroxyacetone phosphate + NADH => Glycerol 3-phosphate + NAD; enzyme: Glycerol-3-phosphate dehydrogenase [NAD(+)], cytoplasmic (GPD1)
2. Isododecanoyl-CoA + Glycerol 3-phosphate => Coenzyme A + LysoPA(i-12:0/0:0); enzyme: Glycerol-3-phosphate acyltransferase (GPAM)
3. LysoPA(i-12:0/0:0) + Isopentadecanoyl-CoA => PA(i-12:0/i-15:0) + Coenzyme A; enzyme: 1-Acyl-sn-glycerol-3-phosphate acyltransferase epsilon (AGPAT5)
4. Cytidine triphosphate + PA(i-12:0/i-15:0) => Pyrophosphate + CDP-DG(i-12:0/i-15:0); enzyme: Phosphatidate cytidylyltransferase 2 (CDS2)
5. CDP-DG(i-12:0/i-15:0) + Glycerol 3-phosphate => PGP(i-12:0/i-15:0) + Cytidine monophosphate; enzyme: CDP-diacylglycerol--glycerol-3-phosphate 3-phosphatidyltransferase, mitochondrial (PGS1)

References
PMID 16678169, PMID 21173190, PMID 22409430, PMID 18238778, PMID 16460752, PMID 24549054, PMID 7772607, PMID 14702039, PMID 17974005